# Glutathione metabolism - Allobosea sp. 685
KEGG pathway bose00480
Organism: Allobosea sp. 685 (Prokaryotes > Bacteria > Alphaproteobacteria > Allobosea)
Projected from a reference pathway through KEGG orthologs, so not all of it need apply to this organism.
Only part of this genome's gene assignments is listed here.
Class: Metabolism > Metabolism of other amino acids

Reactions
- gamma-L-Glutamyl-L-cysteine => Glutathione. ATP + gamma-L-Glutamyl-L-cysteine + Glycine <=> ADP + Orthophosphate + Glutathione (R00497, EC 6.3.2.3). Catalysed by glutathione synthase: gshB (RMR04_26345).
- NADPH + Glutathione disulfide => NADP+ + Glutathione. 2 Glutathione + NADP+ <=> Glutathione disulfide + NADPH + H+ (R00115, EC 1.8.1.7). Catalysed by glutathione reductase (NADPH): gor (RMR04_18705).
- Glutathione => Glutathione disulfide. Hydrogen peroxide + 2 Glutathione <=> Glutathione disulfide + 2 H2O (R00274, EC 1.11.1.9). Catalysed by glutathione peroxidase: RMR04_08625.
- Cys-Gly => Glycine + L-Cysteine. Cys-Gly + H2O <=> L-Cysteine + Glycine (R00899, EC 3.4.11.2). Catalysed by aminopeptidase N: pepN (RMR04_21180).
- RX + Glutathione => R-S-Glutathione. RX + Glutathione <=> Halide + R-S-Glutathione (R03522, EC 2.5.1.18). Catalysed by glutathione S-transferase: RMR04_00645, RMR04_07405, RMR04_07545, RMR04_07605, RMR04_09230, RMR04_10000, RMR04_11260, RMR04_19140, RMR04_20240, RMR04_23020, RMR04_23470, RMR04_23660, RMR04_24065, RMR04_26225, RMR04_26730.
- R-S-Cysteinylglycine => S-Substituted L-cysteine + Glycine. R-S-Cysteinylglycine + H2O <=> S-Substituted L-cysteine + Glycine (R04951, EC 3.4.11.2). Catalysed by aminopeptidase N: pepN.
- NADP+ => NADPH. 6-Phospho-D-gluconate + NADP+ <=> D-Ribulose 5-phosphate + CO2 + NADPH + H+ (R01528, EC 1.1.1.44). Catalysed by 6-phosphogluconate dehydrogenase: gnd (RMR04_13345).
- NADP+ => NADPH. beta-D-Glucose 6-phosphate + NADP+ <=> D-Glucono-1,5-lactone 6-phosphate + NADPH + H+ (R02736, EC 1.1.1.363, 1.1.1.49). Catalysed by glucose-6-phosphate 1-dehydrogenase: zwf (RMR04_23995).
- L-Ornithine => Putrescine. L-Ornithine <=> Putrescine + CO2 (R00670, EC 4.1.1.17). Catalysed by ornithine decarboxylase: RMR04_31910.
